Fatty acid biosynthesis in Saccharomyces cerevisiae S288C
Subsystem of S. cerevisiae genome-scale model (behzadk/ParaGEM), a genome-scale metabolic model of Saccharomyces cerevisiae S288C. It holds 72 reactions and 19 genes.

reaction | equation | compartment | EC | gene rule | PMID
DCI1_1: Delta(3,5)-Delta(2,4)-dienoyl-CoA isomerase | trans-3-C16-CoA => trans-2-C16-CoA | peroxisome | 5.3.3.- | ECI1 or DCI1 | -
DCI1_2: Delta(3,5)-Delta(2,4)-dienoyl-CoA isomerase | trans-3-C18-CoA => trans-2-C18-CoA | peroxisome | 5.3.3.- | ECI1 or DCI1 | -
DCI1_3: Delta(3,5)-Delta(2,4)-dienoyl-CoA isomerase | trans-3-C14-CoA => trans-2-C14-CoA | peroxisome | 5.3.3.- | ECI1 or DCI1 | -
DCI1_4: Delta(3,5)-Delta(2,4)-dienoyl-CoA isomerase | trans-3-5-diene-CoA => trans-2-4-diene-CoA | peroxisome | 5.3.3.- | DCI1 | -
ERG10: Acetyl-CoA acetyltransferase | 2 acetyl-CoA_C23H38N7O17P3S <=> acetoacetyl-CoA_C25H40N7O18P3S + coenzyme A_C21H36N7O16P3S | cytoplasm | 2.3.1.9 | ERG10 | -
FAA1_1: Long-chain-fatty-acid--CoA ligase 1 | ATP_C10H16N5O13P3 + coenzyme A_C21H36N7O16P3S + lauric acid_C12H24O2 => AMP_C10H14N5O7P + diphosphate_H4O7P2 + lauroyl-CoA_C33H58N7O17P3S | cytoplasm | 6.2.1.3 | FAA1 | -
ELO1_1: Elongation of fatty acids protein 1 | lauroyl-CoA_C33H58N7O17P3S + malonyl-CoA_C24H38N7O19P3S => 3-keto-C14-CoA + CO2_CO2 + coenzyme A_C21H36N7O16P3S | cytoplasm | - | ELO1 | -
IFA38_1: Microsomal beta-keto-reductase | 3-keto-C14-CoA + NADPH_C21H30N7O17P3 => 3-hydroxy-C14-CoA + NADP(+)_C21H28N7O17P3 | cytoplasm | 1.-.-.- | IFA38 | -
Uelo_1: Model-specific reaction, involved in the elongation of fatty acids | 3-hydroxy-C14-CoA => trans-2-C14-CoA | cytoplasm | - | PHS1 | -
TSC13_1: Enoyl reductase TSC13 | NADPH_C21H30N7O17P3 + trans-2-C14-CoA => NADP(+)_C21H28N7O17P3 + myristoyl-CoA_C35H62N7O17P3S | cytoplasm | 1.3.1.38 | TSC13 | -
ELO1_2: Elongation of fatty acids protein 1 | malonyl-CoA_C24H38N7O19P3S + myristoyl-CoA_C35H62N7O17P3S => 3-keto-C16-CoA + CO2_CO2 + coenzyme A_C21H36N7O16P3S | cytoplasm | - | ELO1 | -
IFA38_2: Microsomal beta-keto-reductase | 3-keto-C16-CoA + NADPH_C21H30N7O17P3 => 3-hydroxy-C16-CoA + NADP(+)_C21H28N7O17P3 | cytoplasm | 1.-.-.- | IFA38 | -
Uelo_2: Model-specific reaction, involved in the elongation of fatty acids | 3-hydroxy-C16-CoA => trans-2-C16-CoA | cytoplasm | - | PHS1 | -
TSC13_2: Enoyl reductase TSC13 | NADPH_C21H30N7O17P3 + trans-2-C16-CoA => NADP(+)_C21H28N7O17P3 + palmitoyl-CoA_C37H66N7O17P3S | cytoplasm | 1.3.1.38 | TSC13 | -
ELO2_3: Elongation of fatty acids protein 2 | malonyl-CoA_C24H38N7O19P3S + palmitoyl-CoA_C37H66N7O17P3S => 3-keto-C18-CoA + CO2_CO2 + coenzyme A_C21H36N7O16P3S | cytoplasm | - | ELO2 or ELO3 | -
IFA38_3: Microsomal beta-keto-reductase | 3-keto-C18-CoA + NADPH_C21H30N7O17P3 => 3-hydroxy-C18-CoA + NADP(+)_C21H28N7O17P3 | cytoplasm | 1.-.-.- | IFA38 | -
Uelo_3: Model-specific reaction, involved in the elongation of fatty acids | 3-hydroxy-C18-CoA => trans-2-C18-CoA | cytoplasm | - | PHS1 | -
TSC13_3: Enoyl reductase TSC13 | NADPH_C21H30N7O17P3 + trans-2-C18-CoA => NADP(+)_C21H28N7O17P3 + octadecanoyl-CoA_C39H70N7O17P3S | cytoplasm | 1.3.1.38 | TSC13 | -
ELO2_4: Elongation of fatty acids protein 2 | malonyl-CoA_C24H38N7O19P3S + octadecanoyl-CoA_C39H70N7O17P3S => 3-keto-C20-CoA + CO2_CO2 + coenzyme A_C21H36N7O16P3S | cytoplasm | - | ELO2 or ELO3 | -
IFA38_4: Microsomal beta-keto-reductase | 3-keto-C20-CoA + NADPH_C21H30N7O17P3 => 3-hydroxy-C20-CoA + NADP(+)_C21H28N7O17P3 | cytoplasm | 1.-.-.- | IFA38 | -
Uelo_4: Model-specific reaction, involved in the elongation of fatty acids | 3-hydroxy-C20-CoA => trans-2-C20-CoA | cytoplasm | - | PHS1 | -
TSC13_4: Enoyl reductase TSC13 | NADPH_C21H30N7O17P3 + trans-2-C20-CoA => C20-CoA + NADP(+)_C21H28N7O17P3 | cytoplasm | 1.3.1.38 | TSC13 | -
ELO2_5: Elongation of fatty acids protein 2 | C20-CoA + malonyl-CoA_C24H38N7O19P3S => 3-keto-C22-CoA + CO2_CO2 + coenzyme A_C21H36N7O16P3S | cytoplasm | - | ELO2 or ELO3 | -
IFA38_5: Microsomal beta-keto-reductase | 3-keto-C22-CoA + NADPH_C21H30N7O17P3 => 3-hydroxy-C22-CoA + NADP(+)_C21H28N7O17P3 | cytoplasm | 1.-.-.- | IFA38 | -
Uelo_5: Model-specific reaction, involved in the elongation of fatty acids | 3-hydroxy-C22-CoA => trans-2-C22-CoA | cytoplasm | - | PHS1 | -
TSC13_5: Enoyl reductase TSC13 | NADPH_C21H30N7O17P3 + trans-2-C22-CoA => C22-CoA + NADP(+)_C21H28N7O17P3 | cytoplasm | 1.3.1.38 | TSC13 | -
ELO2_6: Elongation of fatty acids protein 2 | C22-CoA + malonyl-CoA_C24H38N7O19P3S => 3-keto-C24-CoA + CO2_CO2 + coenzyme A_C21H36N7O16P3S | cytoplasm | - | ELO2 or ELO3 | -
IFA38_6: Microsomal beta-keto-reductase | 3-keto-C24-CoA + NADPH_C21H30N7O17P3 => 3-hydroxy-C24-CoA + NADP(+)_C21H28N7O17P3 | cytoplasm | 1.-.-.- | IFA38 | -
Uelo_6: Model-specific reaction, involved in the elongation of fatty acids | 3-hydroxy-C24-CoA => trans-2-C24-CoA | cytoplasm | - | PHS1 | -
TSC13_6: Enoyl reductase TSC13 | NADPH_C21H30N7O17P3 + trans-2-C24-CoA => C24-CoA + NADP(+)_C21H28N7O17P3 | cytoplasm | 1.3.1.38 | TSC13 | -
ELO2_7: Elongation of fatty acids protein 2 | C24-CoA + malonyl-CoA_C24H38N7O19P3S => 3-keto-C26-CoA + CO2_CO2 + coenzyme A_C21H36N7O16P3S | cytoplasm | - | ELO2 or ELO3 | -
IFA38_7: Microsomal beta-keto-reductase | 3-keto-C26-CoA + NADPH_C21H30N7O17P3 => 3-hydroxy-C26-CoA + NADP(+)_C21H28N7O17P3 | cytoplasm | 1.-.-.- | IFA38 | -
Uelo_7: Model-specific reaction, involved in the elongation of fatty acids | 3-hydroxy-C26-CoA => trans-2-C26-CoA | cytoplasm | - | PHS1 | -
TSC13_7: Enoyl reductase TSC13 | NADPH_C21H30N7O17P3 + trans-2-C26-CoA => C26-CoA + NADP(+)_C21H28N7O17P3 | cytoplasm | 1.3.1.38 | TSC13 | -
HFA1: Acetyl-CoA carboxylase, mitochondrial | CO2_CO2 [cytoplasm] + ATP_C10H16N5O13P3 [mitochondrion] + acetyl-CoA_C23H38N7O17P3S [mitochondrion] <=> ADP_C10H15N5O10P2 [mitochondrion] + malonyl-CoA_C24H38N7O19P3S [mitochondrion] + phosphate_H3O4P [mitochondrion] | several | 6.4.1.2 | HFA1 | -
FAA1_2: Long-chain-fatty-acid--CoA ligase 1 | ATP_C10H16N5O13P3 + coenzyme A_C21H36N7O16P3S + myristic acid_C14H28O2 => AMP_C10H14N5O7P + diphosphate_H4O7P2 + myristoyl-CoA_C35H62N7O17P3S | cytoplasm | 6.2.1.3 | FAA1 | -
OLE1_c14: Acyl-CoA desaturase 1 | myristoyl-CoA_C35H62N7O17P3S + oxygen => tetradecanoyl-9-ene-CoA | cytoplasm | 1.14.19.1 | OLE1 | -
Pool_Acyl1: Model-specific reaction, pools acyl-CoAs | 0.031552 decanoyl-CoA_C31H54N7O17P3S + 0.47654 hexadecanoyl-9-ene-CoA + 0.02997 lauroyl-CoA_C33H58N7O17P3S + 0.053571 myristoyl-CoA_C35H62N7O17P3S + 0.12368 octadecanoyl-9-ene-CoA + 0.077912 octadecanoyl-CoA_C39H70N7O17P3S + 0.18873 palmitoyl-CoA_C37H66N7O17P3S + 0.018042 tetradecanoyl-9-ene-CoA => acyl acids + coenzyme A_C21H36N7O16P3S | cytoplasm | - | - | -
FAA1_3: Long-chain-fatty-acid--CoA ligase 1 | ATP_C10H16N5O13P3 + coenzyme A_C21H36N7O16P3S + palmitic acid_C16H32O2 => AMP_C10H14N5O7P + diphosphate_H4O7P2 + palmitoyl-CoA_C37H66N7O17P3S | cytoplasm | 6.2.1.3 | FAA3 or FAA4 or FAA1 | -
OLE1_c16: Acyl-CoA desaturase 1 | oxygen + palmitoyl-CoA_C37H66N7O17P3S => hexadecanoyl-9-ene-CoA | cytoplasm | 1.14.19.1 | OLE1 | -
Pool_Acyl2: Model-specific reaction, pools acyl-CoAs | 0.00829 decanoyl-CoA_C31H54N7O17P3S + 0.60495 hexadecanoyl-9-ene-CoA + 0.008277 lauroyl-CoA_C33H58N7O17P3S + 0.019114 myristoyl-CoA_C35H62N7O17P3S + 0.1619 octadecanoyl-9-ene-CoA + 0.037531 octadecanoyl-CoA_C39H70N7O17P3S + 0.15423 palmitoyl-CoA_C37H66N7O17P3S + 0.005707 tetradecanoyl-9-ene-CoA => acyl CoAs | cytoplasm | - | - | -
FAA3_2: Long-chain-fatty-acid--CoA ligase 3 | ATP_C10H16N5O13P3 + coenzyme A_C21H36N7O16P3S + stearic acid_C18H36O2 => AMP_C10H14N5O7P + diphosphate_H4O7P2 + octadecanoyl-CoA_C39H70N7O17P3S | cytoplasm | 6.2.1.3 | FAA3 or FAA4 | -
OLE1_c18: Acyl-CoA desaturase 1 | octadecanoyl-CoA_C39H70N7O17P3S + oxygen => octadecanoyl-9-ene-CoA | cytoplasm | 1.14.19.1 | OLE1 | -
FAA4_3: Long-chain-fatty-acid--CoA ligase 4 | ATP_C10H16N5O13P3 + coenzyme A_C21H36N7O16P3S + hexadecanoyl-9-ene acid => AMP_C10H14N5O7P + diphosphate_H4O7P2 + hexadecanoyl-9-ene-CoA | cytoplasm | 6.2.1.3 | FAA4 | -
FAA4_4: Long-chain-fatty-acid--CoA ligase 4 | ATP_C10H16N5O13P3 + coenzyme A_C21H36N7O16P3S + oleic acid_C18H34O2 => AMP_C10H14N5O7P + diphosphate_H4O7P2 + octadecanoyl-9-ene-CoA | cytoplasm | 6.2.1.3 | FAA4 | -
FAA4_5: Long-chain-fatty-acid--CoA ligase 4 | ATP_C10H16N5O13P3 + coenzyme A_C21H36N7O16P3S + tetradecanoyl-9-ene acid => AMP_C10H14N5O7P + diphosphate_H4O7P2 + tetradecanoyl-9-ene-CoA | cytoplasm | 6.2.1.3 | FAA4 | -
FAA2_1: Long-chain-fatty-acid--CoA ligase 2, | ATP_C10H16N5O13P3 + coenzyme A_C21H36N7O16P3S + decanoic acid_C10H20O2 => AMP_C10H14N5O7P + decanoyl-CoA_C31H54N7O17P3S + diphosphate_H4O7P2 | peroxisome | 6.2.1.3 | FAA2 | -
FAA2_2: Long-chain-fatty-acid--CoA ligase 2 | ATP_C10H16N5O13P3 + coenzyme A_C21H36N7O16P3S + lauric acid_C12H24O2 => AMP_C10H14N5O7P + lauroyl-CoA_C33H58N7O17P3S + diphosphate_H4O7P2 | peroxisome | 6.2.1.3 | FAA2 | -
FAT1_1: Very long-chain fatty acyl-CoA synthetase | ATP_C10H16N5O13P3 + coenzyme A_C21H36N7O16P3S + palmitic acid_C16H32O2 => AMP_C10H14N5O7P + diphosphate_H4O7P2 + palmitoyl-CoA_C37H66N7O17P3S | peroxisome | - | FAT1 | -
FAT1_2: Very long-chain fatty acyl-CoA synthetase | ATP_C10H16N5O13P3 + coenzyme A_C21H36N7O16P3S + stearic acid_C18H36O2 => AMP_C10H14N5O7P + diphosphate_H4O7P2 + octadecanoyl-CoA_C39H70N7O17P3S | peroxisome | - | FAT1 | -
FAT1_3: Very long-chain fatty acyl-CoA synthetase | ATP_C10H16N5O13P3 + coenzyme A_C21H36N7O16P3S + hexadecanoyl-9-ene acid => AMP_C10H14N5O7P + diphosphate_H4O7P2 + hexadecanoyl-9-ene-CoA | peroxisome | - | FAT1 | -
FAT1_4: Very long-chain fatty acyl-CoA synthetase | ATP_C10H16N5O13P3 + coenzyme A_C21H36N7O16P3S + oleic acid_C18H34O2 => AMP_C10H14N5O7P + diphosphate_H4O7P2 + octadecanoyl-9-ene-CoA | peroxisome | - | FAT1 | -
FAT1_5: Very long-chain fatty acyl-CoA synthetase | ATP_C10H16N5O13P3 + coenzyme A_C21H36N7O16P3S + tetradecanoyl-9-ene acid => AMP_C10H14N5O7P + diphosphate_H4O7P2 + tetradecanoyl-9-ene-CoA | peroxisome | - | FAT1 | -
FAT1_6: Very long-chain fatty acyl-CoA synthetase | ATP_C10H16N5O13P3 + coenzyme A_C21H36N7O16P3S + C24 acid => AMP_C10H14N5O7P + diphosphate_H4O7P2 + C24-CoA | peroxisome | - | FAT1 | -
FAT1_7: Very long-chain fatty acyl-CoA synthetase | ATP_C10H16N5O13P3 + coenzyme A_C21H36N7O16P3S + C26 acid => AMP_C10H14N5O7P + diphosphate_H4O7P2 + C26-CoA | peroxisome | - | FAT1 | -
HTD2_1: 3-hydroxyacyl-thioester dehydratase | (R)-3-hydroxybutanoyl-[acp] => trans-but-2-enoyl-[acp] | mitochondrion | - | HTD2 | -
ETR1_1: Enoyl-[acyl-carrier protein] reductase [NADPH, B-specific], mitochondrial | NADPH_C21H30N7O17P3 [mitochondrion] + trans-but-2-enoyl-[acp] [mitochondrion] <=> butyryl-[acp] [cytoplasm] + NADP(+)_C21H28N7O17P3 [mitochondrion] | several | 1.3.1.10 | ETR1 | -
ETR1_2: Enoyl-[acyl-carrier protein] reductase [NADPH, B-specific], mitochondrial | NADPH_C21H30N7O17P3 + trans-hex-2-enoyl-[acp] <=> NADP(+)_C21H28N7O17P3 + hexanoyl-[acp] | mitochondrion | 1.3.1.10 | ETR1 | -
ETR1_3: Enoyl-[acyl-carrier protein] reductase [NADPH, B-specific], mitochondrial | NADPH_C21H30N7O17P3 + trans-oct-2-enoyl-[acp] <=> NADP(+)_C21H28N7O17P3 + octanoyl-[acp] | mitochondrion | 1.3.1.10 | ETR1 | -
ETR1_4: Enoyl-[acyl-carrier protein] reductase [NADPH, B-specific], mitochondrial | NADPH_C21H30N7O17P3 + trans-dec-2-enoyl-[acp] <=> NADP(+)_C21H28N7O17P3 + decanoyl-[acp] | mitochondrion | 1.3.1.10 | ETR1 | -
ETR1_5: Enoyl-[acyl-carrier protein] reductase [NADPH, B-specific], mitochondrial | NADPH_C21H30N7O17P3 + trans-dodec-2-enoyl-[acp] <=> NADP(+)_C21H28N7O17P3 + dodecanoyl-[acp] | mitochondrion | 1.3.1.10 | ETR1 | -
ETR1_6: Enoyl-[acyl-carrier protein] reductase [NADPH, B-specific], mitochondrial | NADPH_C21H30N7O17P3 + trans-tetradec-2-enoyl-[acp] <=> NADP(+)_C21H28N7O17P3 + tetradecanoyl-[acp] | mitochondrion | 1.3.1.10 | ETR1 | -
ETR1_7: Enoyl-[acyl-carrier protein] reductase [NADPH, B-specific], mitochondrial | NADPH_C21H30N7O17P3 + trans-hexadec-2-enoyl-[acp] <=> NADP(+)_C21H28N7O17P3 + hexadecanoyl-[acp] | mitochondrion | 1.3.1.10 | ETR1 | -
ETR1_8: Enoyl-[acyl-carrier protein] reductase [NADPH, B-specific], mitochondrial | NADPH_C21H30N7O17P3 + trans-octadec-2-enoyl-[acp] <=> NADP(+)_C21H28N7O17P3 + stearoyl-[acp] | mitochondrion | 1.3.1.10 | ETR1 | -
HTD2_2: 3-hydroxyacyl-thioester dehydratase | (R)-3-hydroxyhexanoyl-[acp] => trans-hex-2-enoyl-[acp] | mitochondrion | - | HTD2 | -
HTD2_3: 3-hydroxyacyl-thioester dehydratase | (R)-3-hydroxyoctanoyl-[acp] => trans-oct-2-enoyl-[acp] | mitochondrion | - | HTD2 | -
HTD2_4: 3-hydroxyacyl-thioester dehydratase | (R)-3-hydroxydecanoyl-[acp] => trans-dec-2-enoyl-[acp] | mitochondrion | - | HTD2 | -
HTD2_5: 3-hydroxyacyl-thioester dehydratase | (R)-3-hydroxydodecanoyl-[acp] => trans-dodec-2-enoyl-[acp] | mitochondrion | - | HTD2 | -
HTD2_6: 3-hydroxyacyl-thioester dehydratase | (R)-3-hydroxytetradecanoyl-[acp] => trans-tetradec-2-enoyl-[acp] | mitochondrion | - | HTD2 | -
HTD2_7: 3-hydroxyacyl-thioester dehydratase | (R)-3-hydroxypalmitoyl-[acp] => trans-hexadec-2-enoyl-[acp] | mitochondrion | - | HTD2 | -
HTD2_8: 3-hydroxyacyl-thioester dehydratase | 3-hydroxyoctadecanoyl-[acp] => trans-octadec-2-enoyl-[acp] | mitochondrion | - | HTD2 | -
YAT2: Carnitine acetyltransferase | acetyl-CoA_C23H38N7O17P3S + carnitinium_C7H15NO3 => O-acetylcarnitine_C9H17NO4 + coenzyme A_C21H36N7O16P3S | cytoplasm | 2.3.1.- | YAT2 | -

Genes: ECI1, DCI1, ELO1, ELO2, ELO3, ERG10, ETR1, FAA1, FAA3, FAA4, FAA2, FAT1, HFA1, HTD2, IFA38, OLE1, TSC13, PHS1, YAT2